gapseq_com (YunliEricHsieh/IMIC): 10-cis-heptadecenoyl-CoA degradation (yeast)
Organism: an organism or community that the file does not name
39 reactions and 49 genes.
The model file names no subsystems; reactions are grouped by the subsystem or pathway that their identifiers have in BiGG, VMH, KEGG or MetaCyc, so a group may be only a fragment of its pathway.

1. acetyl-CoA:propanoyl-CoA 2-C-acetyltransferase
   Acetyl-CoA-c0 + Propionyl-CoA-c0 → 2-Methylacetoacetyl-CoA-c0 + CoA-c0  (c 8)
   Genes: HLX50_08465 or HLX50_19205

2. acetyl-CoA:propanoyl-CoA 2-C-acetyltransferase
   2-Methylacetoacetyl-CoA-c0 + CoA-c0 → Acetyl-CoA-c0 + Propionyl-CoA-c0  (c 8)
   Genes: HLX50_07360

3. butanoyl-CoA:acetyl-CoA C-butanoyltransferase
   Acetyl-CoA-c0 + Butyryl-CoA-c0 → 3-Oxohexanoyl-CoA-c0 + CoA-c0  (c 8)
   Genes: HLX50_02140 or HLX50_04245 or HLX50_07185 or HLX50_08315 or HLX50_16200

4. butanoyl-CoA:acetyl-CoA C-butanoyltransferase
   3-Oxohexanoyl-CoA-c0 + CoA-c0 → Acetyl-CoA-c0 + Butyryl-CoA-c0  (c 8)
   Genes: HLX50_04830

5. Octanoyl-CoA:acetyl-CoA C-acyltransferase
   Octanoyl-CoA-c0 + Acetyl-CoA-c0 → 3-Oxodecanoyl-CoA-c0 + CoA-c0  (c 8)
   Genes: HLX50_02015 or HLX50_07825 or HLX50_08110 or HLX50_14995 or HLX50_23655

6. Octanoyl-CoA:acetyl-CoA C-acyltransferase
   3-Oxodecanoyl-CoA-c0 + CoA-c0 → Octanoyl-CoA-c0 + Acetyl-CoA-c0  (c 8)
   Genes: HLX50_05355 or HLX50_09775 or HLX50_10420 or HLX50_18945 or HLX50_19225

7. myristoyl-CoA:acetylCoA C-myristoyltransferase
   Acetyl-CoA-c0 + Myristoyl-CoA-c0 → 3-Oxopalmitoyl-CoA-c0 + CoA-c0  (c 8)
   Genes: HLX50_21085

8. myristoyl-CoA:acetylCoA C-myristoyltransferase
   3-Oxopalmitoyl-CoA-c0 + CoA-c0 → Acetyl-CoA-c0 + Myristoyl-CoA-c0  (c 8)
   Genes: HLX50_05355 or HLX50_09775 or HLX50_10420 or HLX50_18945 or HLX50_19225

9. Decanoyl-CoA:acetyl-CoA C-acyltransferase
   Decanoyl-CoA-c0 + Acetyl-CoA-c0 → 3-Oxododecanoyl-CoA-c0 + CoA-c0  (c 8)
   Genes: HLX50_02140 or HLX50_04245 or HLX50_07185 or HLX50_08315 or HLX50_16200

10. Decanoyl-CoA:acetyl-CoA C-acyltransferase
   3-Oxododecanoyl-CoA-c0 + CoA-c0 → Decanoyl-CoA-c0 + Acetyl-CoA-c0  (c 8)
   Genes: HLX50_12195

11. acyl-CoA oxidase
   Decanoyl-CoA-c0 + O2-c0 → (2E)-Decenoyl-CoA-c0 + H2O2-c0  (c 8)
   Genes: HLX50_23000

12. Hexanoyl-CoA:acetyl-CoA C-acyltransferase
   Hexanoyl-CoA-c0 + Acetyl-CoA-c0 → 3-Oxooctanoyl-CoA-c0 + CoA-c0  (c 8)
   Genes: HLX50_02140

13. Hexanoyl-CoA:acetyl-CoA C-acyltransferase
   3-Oxooctanoyl-CoA-c0 + CoA-c0 → Hexanoyl-CoA-c0 + Acetyl-CoA-c0  (c 8)
   Genes: HLX50_07960

14. Acyl-CoA:acetyl-CoA C-acyltransferase
   Acetyl-CoA-c0 + Acyl-CoA-c0 → CoA-c0 + 3-Oxoacyl-CoA-c0  (c 8)
   Genes: HLX50_11675 and HLX50_11670 and HLX50_22645

15. Acyl-CoA:acetyl-CoA C-acyltransferase
   CoA-c0 + 3-Oxoacyl-CoA-c0 → Acetyl-CoA-c0 + Acyl-CoA-c0  (c 8)
   Genes: HLX50_00165

16. Lauroyl-CoA:acetyl-CoA C-acyltransferase
   Acetyl-CoA-c0 + Lauroyl-CoA-c0 → 3-Oxotetradecanoyl-CoA-c0 + CoA-c0  (c 8)
   Genes: HLX50_21920

17. Lauroyl-CoA:acetyl-CoA C-acyltransferase
   3-Oxotetradecanoyl-CoA-c0 + CoA-c0 → Acetyl-CoA-c0 + Lauroyl-CoA-c0  (c 8)
   Genes: HLX50_10105

18. R07891
   Acetyl-CoA-c0 + OPC6-CoA-c0 → CoA-c0 + 3-Oxo-OPC8-CoA-c0  (c 8)
   Genes: HLX50_12585

19. acetyl-CoA C-acyltransferase, putative / 3-ketoacyl-CoA thiolase, putative
   3alpha,7alpha-Dihydroxy-5beta-24-oxocholestanoyl-CoA-c0 + CoA-c0 → Propionyl-CoA-c0 + Chenodeoxyglycocholoyl-CoA-c0  (c 8)
   Genes: HLX50_08530 or HLX50_11260 or HLX50_17800

20. R05506
   CoA-c0 + Benzoyl acetyl-CoA-c0 → H+-c0 + Acetyl-CoA-c0 + Benzoyl-CoA-c0  (c 8)

21. R07895
   Acetyl-CoA-c0 + OPC4-CoA-c0 → CoA-c0 + 3-Oxo-OPC6-CoA-c0  (c 8)
   Genes: (HLX50_12185 or HLX50_20740) and HLX50_12190

22. 7-methyl-3-oxo-6-octenoyl-CoA:acetyl-CoA C-acyltransferase
   CoA-c0 + 7-Methyl-3-oxo-6-octenoyl-CoA-c0 → Acetyl-CoA-c0 + 5-Methylhex-4-enoyl-CoA-c0  (c 8)
   Genes: HLX50_07270

23. R07899
   Acetyl-CoA-c0 + (+)-7-Isojasmonic acid CoA-c0 → CoA-c0 + 3-Oxo-OPC4-CoA-c0  (c 8)
   Genes: HLX50_04980 or HLX50_15330 or HLX50_16180

24. 3-methylcrotonyl-CoA:acetyl-CoA C-acyltransferase
   CoA-c0 + 5-Methyl-3-oxo-4-hexenoyl-CoA-c0 → H+-c0 + Acetyl-CoA-c0 + Dimethylacryloyl-CoA-c0  (c 8)
   Genes: HLX50_07270

25. R07937
   Acetyl-CoA-c0 + (4Z,7Z,10Z,13Z,16Z,19Z)-Docosahexaenoyl-CoA-c0 → CoA-c0 + (6Z,9Z,12Z,15Z,18Z,21Z)-3-Oxotetracosahexa-6,9,12,15,18,21-enoyl-CoA-c0  (c 8)
   Genes: HLX50_07270

26. 3-ketoacyl-CoA thiolase
   3-Oxostearoyl-CoA-c0 + CoA-c0 → H+-c0 + Acetyl-CoA-c0 + Palmitoyl-CoA-c0  (c 8)

27. R07953
   Acetyl-CoA-c0 + (4Z,7Z,10Z,13Z,16Z)-Docosapentaenoyl-CoA-c0 → CoA-c0 + (6Z,9Z,12Z,15Z,18Z)-3-Oxotetracosapenta-6,9,12,15,18-enoyl-CoA-c0  (c 8)
   Genes: HLX50_07270

28. R07891
   CoA-c0 + 3-Oxo-OPC8-CoA-c0 → Acetyl-CoA-c0 + OPC6-CoA-c0  (c 8)
   Genes: HLX50_04290

29. R05506
   H+-c0 + Acetyl-CoA-c0 + Benzoyl-CoA-c0 → CoA-c0 + Benzoyl acetyl-CoA-c0  (c 8)
   Genes: HLX50_04270 or HLX50_22380

30. R07895
   CoA-c0 + 3-Oxo-OPC6-CoA-c0 → Acetyl-CoA-c0 + OPC4-CoA-c0  (c 8)
   Genes: HLX50_04290

31. 7-methyl-3-oxo-6-octenoyl-CoA:acetyl-CoA C-acyltransferase
   Acetyl-CoA-c0 + 5-Methylhex-4-enoyl-CoA-c0 → CoA-c0 + 7-Methyl-3-oxo-6-octenoyl-CoA-c0  (c 8)
   Genes: HLX50_04290

32. R07899
   CoA-c0 + 3-Oxo-OPC4-CoA-c0 → Acetyl-CoA-c0 + (+)-7-Isojasmonic acid CoA-c0  (c 8)
   Genes: HLX50_04290

33. 3-methylcrotonyl-CoA:acetyl-CoA C-acyltransferase
   H+-c0 + Acetyl-CoA-c0 + Dimethylacryloyl-CoA-c0 → CoA-c0 + 5-Methyl-3-oxo-4-hexenoyl-CoA-c0  (c 8)
   Genes: HLX50_04290

34. R07937
   CoA-c0 + (6Z,9Z,12Z,15Z,18Z,21Z)-3-Oxotetracosahexa-6,9,12,15,18,21-enoyl-CoA-c0 → Acetyl-CoA-c0 + (4Z,7Z,10Z,13Z,16Z,19Z)-Docosahexaenoyl-CoA-c0  (c 8)
   Genes: HLX50_04290

35. R07953
   CoA-c0 + (6Z,9Z,12Z,15Z,18Z)-3-Oxotetracosapenta-6,9,12,15,18-enoyl-CoA-c0 → Acetyl-CoA-c0 + (4Z,7Z,10Z,13Z,16Z)-Docosapentaenoyl-CoA-c0  (c 8)
   Genes: HLX50_04290

36. acyl-CoA oxidase
   Palmitoyl-CoA-c0 + O2-c0 → (2E)-Hexadecenoyl-CoA-c0 + H2O2-c0  (c 8)
   Genes: HLX50_03260 or HLX50_14990 or HLX50_20295 or HLX50_22670

37. acyl-CoA oxidase
   H+-c0 + strcoa-c0 + O2-c0 → (2E)-Octadecenoyl-CoA-c0 + H2O2-c0  (c 8)
   Genes: HLX50_03260 or HLX50_14990 or HLX50_20295 or HLX50_22670

38. acyl-CoA oxidase
   Lauroyl-CoA-c0 + O2-c0 → (2E)-Dodecenoyl-CoA-c0 + H2O2-c0  (c 8)
   Genes: HLX50_22775 and HLX50_22770

39. acyl-CoA oxidase
   Myristoyl-CoA-c0 + O2-c0 → (2E)-Tetradecenoyl-CoA-c0 + H2O2-c0  (c 8)
   Genes: HLX50_03260 or HLX50_14990 or HLX50_20295 or HLX50_22670